One subsystem of 1382926.3 (emmamglass/PATHGENN), a genome-scale metabolic model of Helicobacter pylori oki828: 9 reactions and 5 genes.
The model file names no subsystems; reactions are grouped by the subsystem or pathway that their identifiers have in BiGG, VMH, KEGG or MetaCyc, so a group may be only a fragment of its pathway.
Identifiers like hpyh:HPOKI828_07905 are KEGG genes, often of other species, which seem to stand in for this genome's matching genes.

reaction | equation | compartment | EC | gene rule | PMID
Isocitrate Dehydrogenase (Nadp+) | NADP + Isocitrate => NADPH + CO2 + 2-Oxoglutarate | cytosol | 1.1.1.42 | hpyh:HPOKI828_07905 | -
S-adenosylmethioninamine:cadaverine 3-aminopropyltransferase | Cadaverine + S-Adenosylmethioninamine <=> Aminopropylcadaverine + H+ + 5-Methylthioadenosine | cytosol | 2.5.1.16 | hpye:HPOKI154_04255 | -
(5-Glutamyl)-peptide:amino-acid 5-glutamyltransferase | R-S-Glutathione + H2O <=> R-S-Cysteinylglycine + L-Glutamate | cytosol | 2.3.2.2 | hpyh:HPOKI828_05565 | -
Glutathione Gamma-Glutamylaminopeptidase | H2O + GSH <=> L-Glutamate + Cys-Gly | cytosol | 2.3.2.2, 3.4.19.13 | hpyh:HPOKI828_05565 | -
L-cysteinylglycine dipeptidase | Cys-Gly + H2O <=> Glycine + L-Cysteine | cytosol | 3.4.11.1, 3.4.11.2, 3.4.11.23 | hpyh:HPOKI828_02905 | -
Cytosol Aminopeptidase | R-S-Cysteinylglycine + H2O <=> R-S-Alanine + Glycine | cytosol | 3.4.11.1, 3.4.11.2, 3.4.11.23 | hpyh:HPOKI828_02905 | -
Glutathione:L-Amino-Acid 5-Glutamyltransferase | L-Amino acid + GSH <=> (5-L-Glutamyl)-L-amino acid + Cys-Gly | cytosol | 2.3.2.2 | hpyh:HPOKI828_05565 | -
gamma-L-Glutamyl-L-cysteinyl-glycine:spermidine ligase (ADP-forming) | Spermidine + ATP + GSH => Glutathionylspermidine + ADP + Phosphate + H+ | cytosol | 6.3.1.8, 6.3.1.9 | phau:PH4a_10915 | -
gamma-L-Glutamyl-L-cysteinyl-glycine:spermidine amidase | H2O + Glutathionylspermidine <=> GSH + Spermidine | cytosol | 3.5.1.-, 3.5.1.78 | phau:PH4a_10915 | -

Genes: phau:PH4a_10915, hpyh:HPOKI828_07905, hpyh:HPOKI828_02905, hpye:HPOKI154_04255, hpyh:HPOKI828_05565

Subsystem: Glutathione metabolism